One subsystem of redball (asaldivar93/haematococcus_lacustris), a genome-scale metabolic model of an organism or community that the file does not name: 52 reactions.

Boundary reactions, extracellular, both ways: H+; H2O; Phosphate; Nitrate; Sulfate; Fe2+; Fe3+; Magnesium; Sodium; photon (380 to 750 nm, visible spectrum); O2; CO2; btn; thm; ncam.

Boundary reactions, extracellular, leaves the system: Ammonium; Bicarbonate; Acetate; D-Ribose; Nitrite; L-Histidine; Urea; acetamide; Guanine; Adenine; Allantoate; Allantoin; Hypoxanthine; L-Ornithine; L-Glutamine; Urate; L-Leucine; L-Arginine; HSO3; Sulfur; Selenite; Ethanol; Formate; H2; Glycolate; Succinate; D-Lactate; 6-Mercaptopurine; Thioguanine; Tegafur; 5-Fluorouracil; Citalopram; Lidocaine; glc-A; met-L; trp-L; gly.

Subsystem: G Exchange